AGORA2 Enterococcus faecalis B4008: Fatty acid synthesis
Organism: Enterococcus faecalis B4008
109 reactions and 6 genes.

- 2-methylpropionyl-ACP,isobutyryl-ACP + H+ + Malonyl-[acyl-carrier protein] -> 4-methyl-3-oxo-pentanoyl-ACP + acyl carrier protein + CO2 in the cytosol. 2-methylpropionyl-ACPmalonyl-[acyl-carrier-protein] C-acyltransferase (decarboxylating) (EC 2.3.1.41), encoded by SQ5_RS16710 and (SQ5_RS19480 or SQ5_RS16685).
- 4-methyl-3-oxo-pentanoyl-ACP + H+ + NADPH <-> 4-methyl-3-hydroxy-pentanoyl-ACP + NADP+ in the cytosol. 4-methyl-3-oxo-pentanoyl-ACPNADP+ oxidoreductase (EC 1.1.1.100), encoded by SQ5_RS16690.
- 3-methylbutanoyl-ACP,isovaleryl-ACP + H+ + Malonyl-[acyl-carrier protein] -> 5-methyl-3-oxo-hexanoyl-ACP + acyl carrier protein + CO2 in the cytosol. 3-methylbutanoyl-ACPmalonyl-[acyl-carrier-protein] C-acyltransferase (decarboxylating) (EC 2.3.1.41), encoded by (SQ5_RS16685 or SQ5_RS19480) and SQ5_RS16710.
- 5-methyl-3-oxo-hexanoyl-ACP + H+ + NADPH <-> 5-methyl-3-hydroxy-hexanoyl-ACP + NADP+ in the cytosol. 5-methyl-3-oxo-hexanoyl-ACPNADP+ oxidoreductase (EC 1.1.1.100), encoded by SQ5_RS16690.
- 5-methyl-3-hydroxy-hexanoyl-ACP -> 5-methyl-trans-hex-2-enoyl-ACP + H2O in the cytosol. 5-methyl-3-hydroxy-hexanoyl-ACP hydro-lyase (EC 4.2.1.59), no gene assigned.
- 5-methyl-trans-hex-2-enoyl-ACP + H+ + NADH -> 5-methyl-hexanoyl-ACP + NAD+ in the cytosol. 5-methyl-trans-hex-2-enoyl-ACPNAD+ oxidoreductase (A-specific) (EC 1.3.1.9), encoded by SQ5_RS19475.
- 5-methyl-hexanoyl-ACP + H+ + Malonyl-[acyl-carrier protein] -> 7-methyl-3-oxo-octanoyl-ACP + acyl carrier protein + CO2 in the cytosol. 5-methyl-hexanoyl-ACPmalonyl-[acyl-carrier-protein] C-acyltransferase (decarboxylating) (EC 2.3.1.41), encoded by SQ5_RS16710 and (SQ5_RS16685 or SQ5_RS19480).
- 7-methyl-3-oxo-octanoyl-ACP + H+ + NADPH <-> 7-methyl-3-hydroxy-octanoyl-ACP + NADP+ in the cytosol. 7-methyl-3-oxo-octanoyl-ACPNADP+ oxidoreductase (EC 1.1.1.100), encoded by SQ5_RS16690.
- 7-methyl-3-hydroxy-octanoyl-ACP -> 7-methyl-trans-oct-2-enoyl-ACP + H2O in the cytosol. 7-methyl-3-hydroxy-octanoyl-ACP hydro-lyase (EC 4.2.1.59), no gene assigned.
- 7-methyl-trans-oct-2-enoyl-ACP + H+ + NADH -> 7-methyl-octanoyl-ACP + NAD+ in the cytosol. 7-methyl-trans-oct-2-enoyl-ACPNAD+ oxidoreductase (A-specific) (EC 1.3.1.9), encoded by SQ5_RS19475.
- 7-methyl-octanoyl-ACP + H+ + Malonyl-[acyl-carrier protein] -> 9-methyl-3-oxo-decanoyl-ACP + acyl carrier protein + CO2 in the cytosol. 7-methyl-octanoyl-ACPmalonyl-[acyl-carrier-protein] C-acyltransferase (decarboxylating) (EC 2.3.1.41), encoded by SQ5_RS16710 and (SQ5_RS19480 or SQ5_RS16685).
- 9-methyl-3-oxo-decanoyl-ACP + H+ + NADPH <-> 9-methyl-3-hydroxy-decanoyl-ACP + NADP+ in the cytosol. 9-methyl-3-oxo-decanoyl-ACPNADP+ oxidoreductase (EC 1.1.1.100), encoded by SQ5_RS16690.
- 9-methyl-3-hydroxy-decanoyl-ACP -> 9-methyl-trans-dec-2-enoyl-ACP + H2O in the cytosol. 9-methyl-3-hydroxy-decanoyl-ACP hydro-lyase (EC 4.2.1.59), no gene assigned.
- 9-methyl-trans-dec-2-enoyl-ACP + H+ + NADH -> 9-methyl-decanoyl-ACP + NAD+ in the cytosol. 9-methyl-trans-dec-2-enoyl-ACPNAD+ oxidoreductase (A-specific) (EC 1.3.1.9), encoded by SQ5_RS19475.
- 9-methyl-decanoyl-ACP + H+ + Malonyl-[acyl-carrier protein] -> 11-methyl-3-oxo-dodecanoyl-ACP + acyl carrier protein + CO2 in the cytosol. 9-methyl-decanoyl-ACPmalonyl-[acyl-carrier-protein] C-acyltransferase (decarboxylating) (EC 2.3.1.41), encoded by SQ5_RS16710 and (SQ5_RS19480 or SQ5_RS16685).
- 11-methyl-3-oxo-dodecanoyl-ACP + H+ + NADPH <-> 11-methyl-3-hydroxy-dodecanoyl-ACP + NADP+ in the cytosol. 11-methyl-3-oxo-dodecanoyl-ACPNADP+ oxidoreductase (EC 1.1.1.100), encoded by SQ5_RS16690.
- 11-methyl-3-hydroxy-dodecanoyl-ACP -> 11-methyl-trans-dodec-2-enoyl-ACP + H2O in the cytosol. 11-methyl-3-hydroxy-dodecanoyl-ACP hydro-lyase (EC 4.2.1.59), no gene assigned.
- 11-methyl-trans-dodec-2-enoyl-ACP + H+ + NADH -> 11-methyl-dodecanoyl-ACP + NAD+ in the cytosol. 11-methyl-trans-dodec-2-enoyl-ACPNAD+ oxidoreductase (A-specific) (EC 1.3.1.9), encoded by SQ5_RS19475.
- 11-methyl-dodecanoyl-ACP + H+ + Malonyl-[acyl-carrier protein] -> 13-methyl-3-oxo-tetra-decanoyl-ACP + acyl carrier protein + CO2 in the cytosol. 11-methyl-dodecanoyl-ACPmalonyl-[acyl-carrier-protein] C-acyltransferase (decarboxylating) (EC 2.3.1.41), encoded by SQ5_RS16710 and (SQ5_RS19480 or SQ5_RS16685).
- 13-methyl-3-oxo-tetra-decanoyl-ACP + H+ + NADPH <-> 13-methyl-3-hydroxy-tetra-decanoyl-ACP + NADP+ in the cytosol. 13-methyl-3-oxo-tetra-decanoyl-ACPNADP+ oxidoreductase (EC 1.1.1.100), encoded by SQ5_RS16690.
- 13-methyl-3-hydroxy-tetra-decanoyl-ACP -> 13-methyl-trans-tetra-dec-2-enoyl-ACP + H2O in the cytosol. 13-methyl-3-hydroxy-tetra-decanoyl-ACP hydro-lyase (EC 4.2.1.59), no gene assigned.
- 13-methyl-trans-tetra-dec-2-enoyl-ACP + H+ + NADH -> 13-methyl-tetra-decanoyl-ACP + NAD+ in the cytosol. 13-methyl-trans-tetra-dec-2-enoyl-ACPNAD+ oxidoreductase (A-specific) (EC 1.3.1.9), encoded by SQ5_RS19475.
- 13-methyl-tetra-decanoyl-ACP + H+ + Malonyl-[acyl-carrier protein] -> 15-methyl-3-oxo-hexa-decanoyl-ACP + acyl carrier protein + CO2 in the cytosol. 13-methyl-tetra-decanoyl-ACPmalonyl-[acyl-carrier-protein] C-acyltransferase (decarboxylating) (EC 2.3.1.41), encoded by SQ5_RS16710 and (SQ5_RS16685 or SQ5_RS19480).
- 15-methyl-3-oxo-hexa-decanoyl-ACP + H+ + NADPH <-> 15-methyl-3-hydroxy-hexa-decanoyl-ACP + NADP+ in the cytosol. 15-methyl-3-oxo-hexa-decanoyl-ACPNADP+ oxidoreductase (EC 1.1.1.100), encoded by SQ5_RS16690.
- 15-methyl-3-hydroxy-hexa-decanoyl-ACP -> 15-methyl-trans-hexa-dec-2-enoyl-ACP + H2O in the cytosol. 15-methyl-3-hydroxy-hexa-decanoyl-ACP hydro-lyase (EC 4.2.1.59), no gene assigned.
- 15-methyl-trans-hexa-dec-2-enoyl-ACP + H+ + NADH -> 15-methyl-hexa-decanoyl-ACP + NAD+ in the cytosol. 15-methyl-trans-hexa-dec-2-enoyl-ACPNAD+ oxidoreductase (A-specific) (EC 1.3.1.9), encoded by SQ5_RS19475.
- 2-methylbutanoyl-ACP,2-methylbutyryl-ACP + H+ + Malonyl-[acyl-carrier protein] -> 4-methyl-3-oxo-hexanoyl-ACP + acyl carrier protein + CO2 in the cytosol. 4-methyl-3-oxo-hexanoyl-ACPmalonyl-[acyl-carrier-protein] C-acyltransferase (decarboxylating) (EC 2.3.1.41), encoded by (SQ5_RS19480 or SQ5_RS16685) and SQ5_RS16710.
- 4-methyl-3-oxo-hexanoyl-ACP + H+ + NADPH <-> 4-methyl-3-hydroxy-hexanoyl-ACP + NADP+ in the cytosol. 4-methyl-3-oxo-hexanoyl-ACPNADP+ oxidoreductase (EC 1.1.1.100), encoded by SQ5_RS16690.
- 4-methyl-3-hydroxy-hexanoyl-ACP -> 4-methyl-trans-hex-2-enoyl-ACP + H2O in the cytosol. 4-methyl-3-hydroxy-hexanoyl-ACP hydro-lyase (EC 4.2.1.59), no gene assigned.
- 4-methyl-trans-hex-2-enoyl-ACP + H+ + NADH -> 4-methyl-hexanoyl-ACP + NAD+ in the cytosol. 4-methyl-trans-hex-2-enoyl-ACPNAD+ oxidoreductase (A-specific) (EC 1.3.1.9), encoded by SQ5_RS19475.
- 4-methyl-hexanoyl-ACP + H+ + Malonyl-[acyl-carrier protein] -> 6-methyl-3-oxo-octanoyl-ACP + acyl carrier protein + CO2 in the cytosol. 4-methyl-hexanoyl-ACPmalonyl-[acyl-carrier-protein] C-acyltransferase (decarboxylating) (EC 2.3.1.41), encoded by (SQ5_RS16685 or SQ5_RS19480) and SQ5_RS16710.
- 6-methyl-3-oxo-octanoyl-ACP + H+ + NADPH <-> 6-methyl-3-hydroxy-octanoyl-ACP + NADP+ in the cytosol. 6-methyl-3-oxo-octanoyl-ACPNADP+ oxidoreductase (EC 1.1.1.100), encoded by SQ5_RS16690.
- 6-methyl-3-hydroxy-octanoyl-ACP -> 6-methyl-trans-oct-2-enoyl-ACP + H2O in the cytosol. 6-methyl-3-hydroxy-octanoyl-ACP hydro-lyase (EC 4.2.1.59), no gene assigned.
- 6-methyl-trans-oct-2-enoyl-ACP + H+ + NADH -> 6-methyl-octanoyl-ACP + NAD+ in the cytosol. 6-methyl-trans-oct-2-enoyl-ACPNAD+ oxidoreductase (A-specific) (EC 1.3.1.9), encoded by SQ5_RS19475.
- 6-methyl-octanoyl-ACP + H+ + Malonyl-[acyl-carrier protein] -> 8-methyl-3-oxo-decanoyl-ACP + acyl carrier protein + CO2 in the cytosol. 6-methyl-octanoyl-ACPmalonyl-[acyl-carrier-protein] C-acyltransferase (decarboxylating) (EC 2.3.1.41), encoded by SQ5_RS16710 and (SQ5_RS19480 or SQ5_RS16685).
- 8-methyl-3-oxo-decanoyl-ACP + H+ + NADPH <-> 8-methyl-3-hydroxy-decanoyl-ACP + NADP+ in the cytosol. 8-methyl-3-oxo-decanoyl-ACPNADP+ oxidoreductase (EC 1.1.1.100), encoded by SQ5_RS16690.
- 8-methyl-3-hydroxy-decanoyl-ACP -> 8-methyl-trans-dec-2-enoyl-ACP + H2O in the cytosol. 8-methyl-3-hydroxy-decanoyl-ACP hydro-lyase (EC 4.2.1.59), no gene assigned.
- 8-methyl-trans-dec-2-enoyl-ACP + H+ + NADH -> 8-methyl-decanoyl-ACP + NAD+ in the cytosol. 8-methyl-trans-dec-2-enoyl-ACPNAD+ oxidoreductase (A-specific) (EC 1.3.1.9), encoded by SQ5_RS19475.
- 8-methyl-decanoyl-ACP + H+ + Malonyl-[acyl-carrier protein] -> 10-methyl-3-oxo-dodecanoyl-ACP + acyl carrier protein + CO2 in the cytosol. 8-methyl-decanoyl-ACPmalonyl-[acyl-carrier-protein] C-acyltransferase (decarboxylating) (EC 2.3.1.41), encoded by SQ5_RS16710 and (SQ5_RS19480 or SQ5_RS16685).
- 10-methyl-3-oxo-dodecanoyl-ACP + H+ + NADPH <-> 10-methyl-3-hydroxy-dodecanoyl-ACP + NADP+ in the cytosol. 10-methyl-3-oxo-dodecanoyl-ACPNADP+ oxidoreductase (EC 1.1.1.100), encoded by SQ5_RS16690.
- 10-methyl-3-hydroxy-dodecanoyl-ACP -> 10-methyl-trans-dodec-2-enoyl-ACP + H2O in the cytosol. 10-methyl-3-hydroxy-dodecanoyl-ACP hydro-lyase (EC 4.2.1.59), no gene assigned.
- 10-methyl-trans-dodec-2-enoyl-ACP + H+ + NADH -> 10-methyl-dodecanoyl-ACP + NAD+ in the cytosol. 10-methyl-trans-dodec-2-enoyl-ACPNAD+ oxidoreductase (A-specific) (EC 1.3.1.9), encoded by SQ5_RS19475.
- 10-methyl-dodecanoyl-ACP + H+ + Malonyl-[acyl-carrier protein] -> 12-methyl-3-oxo-tetra-decanoyl-ACP + acyl carrier protein + CO2 in the cytosol. 10-methyl-dodecanoyl-ACPmalonyl-[acyl-carrier-protein] C-acyltransferase (decarboxylating) (EC 2.3.1.41), encoded by SQ5_RS16710 and (SQ5_RS16685 or SQ5_RS19480).
- 12-methyl-3-oxo-tetra-decanoyl-ACP + H+ + NADPH <-> 12-methyl-3-hydroxy-tetra-decanoyl-ACP + NADP+ in the cytosol. 12-methyl-3-oxo-tetra-decanoyl-ACPNADP+ oxidoreductase (EC 1.1.1.100), encoded by SQ5_RS16690.
- 12-methyl-3-hydroxy-tetra-decanoyl-ACP -> 12-methyl-trans-tetra-dec-2-enoyl-ACP + H2O in the cytosol. 12-methyl-3-hydroxy-tetra-decanoyl-ACP hydro-lyase (EC 4.2.1.59), no gene assigned.
- 12-methyl-trans-tetra-dec-2-enoyl-ACP + H+ + NADH -> 12-methyl-tetra-decanoyl-ACP + NAD+ in the cytosol. 12-methyl-trans-tetra-dec-2-enoyl-ACPNAD+ oxidoreductase (A-specific) (EC 1.3.1.9), encoded by SQ5_RS19475.
- 12-methyl-tetra-decanoyl-ACP + H+ + Malonyl-[acyl-carrier protein] -> 14-methyl-3-oxo-hexa-decanoyl-ACP + acyl carrier protein + CO2 in the cytosol. 12-methyl-tetra-decanoyl-ACPmalonyl-[acyl-carrier-protein] C-acyltransferase (decarboxylating) (EC 2.3.1.41), encoded by (SQ5_RS16685 or SQ5_RS19480) and SQ5_RS16710.
- 14-methyl-3-oxo-hexa-decanoyl-ACP + H+ + NADPH <-> 14-methyl-3-hydroxy-hexa-decanoyl-ACP + NADP+ in the cytosol. 14-methyl-3-oxo-hexa-decanoyl-ACPNADP+ oxidoreductase (EC 1.1.1.100), encoded by SQ5_RS16690.
- 14-methyl-3-hydroxy-hexa-decanoyl-ACP -> 14-methyl-trans-hexa-dec-2-enoyl-ACP + H2O in the cytosol. 14-methyl-3-hydroxy-hexa-decanoyl-ACP hydro-lyase (EC 4.2.1.59), no gene assigned.
- 14-methyl-trans-hexa-dec-2-enoyl-ACP + H+ + NADH -> 14-methyl-hexa-decanoyl-ACP + NAD+ in the cytosol. 14-methyl-trans-hexa-dec-2-enoyl-ACPNAD+ oxidoreductase (A-specific) (EC 1.3.1.9), encoded by SQ5_RS19475.
- 10-methyl-trans-undec-2-enoyl-ACP + H+ + NADH -> 10-methyl-undecanoyl-ACP + NAD+ in the cytosol. 10-methyl-trans-undec-2-enoyl-ACPNAD+ oxidoreductase (A-specific) (EC 1.3.1.9), encoded by SQ5_RS19475.
- 10-methyl-undecanoyl-ACP + H+ + Malonyl-[acyl-carrier protein] -> 12-methyl-3-oxo-tridecanoyl-ACP + acyl carrier protein + CO2 in the cytosol. 10-methyl-undecanoyl-ACPmalonyl-[acyl-carrier-protein] C-acyltransferase (decarboxylating) (EC 2.3.1.41), encoded by (SQ5_RS16685 or SQ5_RS19480) and SQ5_RS16710.
- 12-methyl-3-oxo-tridecanoyl-ACP + H+ + NADPH <-> 12-methyl-3-hydroxy-tridecanoyl-ACP + NADP+ in the cytosol. 12-methyl-3-oxo-tridecanoyl-ACPNADP+ oxidoreductase (EC 1.1.1.100), encoded by SQ5_RS16690.
- 12-methyl-trans-tridec-2-enoyl-ACP + H+ + NADH -> 12-methyl-tridecanoyl-ACP + NAD+ in the cytosol. 12-methyl-trans-tridec-2-enoyl-ACPNAD+ oxidoreductase (A-specific) (EC 1.3.1.9), encoded by SQ5_RS19475.
- 12-methyl-tridecanoyl-ACP + H+ + Malonyl-[acyl-carrier protein] -> 14-methyl-3-oxo-pentadecanoyl-ACP + acyl carrier protein + CO2 in the cytosol. 12-methyl-tridecanoyl-ACPmalonyl-[acyl-carrier-protein] C-acyltransferase (decarboxylating) (EC 2.3.1.41), encoded by SQ5_RS16710 and (SQ5_RS16685 or SQ5_RS19480).
- 14-methyl-3-oxo-pentadecanoyl-ACP + H+ + NADPH <-> 14-methyl-3-hydroxy-pentadecanoyl-ACP + NADP+ in the cytosol. 14-methyl-3-oxo-pentadecanoyl-ACPNADP+ oxidoreductase (EC 1.1.1.100), encoded by SQ5_RS16690.
- 14-methyl-trans-pentadec-2-enoyl-ACP + H+ + NADH -> 14-methyl-pentadecanoyl-ACP + NAD+ in the cytosol. 14-methyl-trans-pentadec-2-enoyl-ACPNAD+ oxidoreductase (A-specific) (EC 1.3.1.9), encoded by SQ5_RS19475.
- 4-methyl-trans-pent-2-enoyl-ACP + H+ + NADH -> 4-methyl-pentanoyl-ACP + NAD+ in the cytosol. 4-methyl-trans-pent-2-enoyl-ACPNAD+ oxidoreductase (A-specific) (EC 1.3.1.9), encoded by SQ5_RS19475.
- 4-methyl-pentanoyl-ACP + H+ + Malonyl-[acyl-carrier protein] -> 6-methyl-3-oxo-heptanoyl-ACP + acyl carrier protein + CO2 in the cytosol. 4-methyl-pentanoyl-ACPmalonyl-[acyl-carrier-protein] C-acyltransferase (decarboxylating) (EC 2.3.1.41), encoded by (SQ5_RS16685 or SQ5_RS19480) and SQ5_RS16710.
- 6-methyl-3-oxo-heptanoyl-ACP + H+ + NADPH <-> 6-methyl-3-hydroxy-heptanoyl-ACP + NADP+ in the cytosol. 6-methyl-3-oxo-heptanoyl-ACPNADP+ oxidoreductase (EC 1.1.1.100), encoded by SQ5_RS16690.
- 6-methyl-trans-hept-2-enoyl-ACP + H+ + NADH -> 6-methyl-heptanoyl-ACP + NAD+ in the cytosol. 6-methyl-trans-hept-2-enoyl-ACPNAD+ oxidoreductase (A-specific) (EC 1.3.1.9), encoded by SQ5_RS19475.
- 6-methyl-heptanoyl-ACP + H+ + Malonyl-[acyl-carrier protein] -> 8-methyl-3-oxo-nonanoyl-ACP + acyl carrier protein + CO2 in the cytosol. 6-methyl-heptanoyl-ACPmalonyl-[acyl-carrier-protein] C-acyltransferase (decarboxylating) (EC 2.3.1.41), encoded by SQ5_RS16710 and (SQ5_RS19480 or SQ5_RS16685).
- 8-methyl-3-oxo-nonanoyl-ACP + H+ + NADPH <-> 8-methyl-3-hydroxy-nonanoyl-ACP + NADP+ in the cytosol. 8-methyl-3-oxo-nonanoyl-ACPNADP+ oxidoreductase (EC 1.1.1.100), encoded by SQ5_RS16690.
- 8-methyl-trans-non-2-enoyl-ACP + H+ + NADH -> 8-methyl-nonanoyl-ACP + NAD+ in the cytosol. 8-methyl-trans-non-2-enoyl-ACPNAD+ oxidoreductase (A-specific) (EC 1.3.1.9), encoded by SQ5_RS19475.
- 8-methyl-nonanoyl-ACP + H+ + Malonyl-[acyl-carrier protein] -> 10-methyl-3-oxo-undecanoyl-ACP + acyl carrier protein + CO2 in the cytosol. 8-methyl-nonanoyl-ACPmalonyl-[acyl-carrier-protein] C-acyltransferase (decarboxylating) (EC 2.3.1.41), encoded by (SQ5_RS16685 or SQ5_RS19480) and SQ5_RS16710.
- 10-methyl-3-oxo-undecanoyl-ACP + H+ + NADPH <-> 10-methyl-3-hydroxy-undecanoyl-ACP + NADP+ in the cytosol. 10-methyl-3-oxo-undecanoyl-ACPNADP+ oxidoreductase (EC 1.1.1.100), encoded by SQ5_RS16690.
- ATP + CoA + tetradecanoate (n-C14:0) -> AMP + Diphosphate + Tetradecanoyl-CoA (n-C14:0CoA) in the cytosol. Fatty-Acid- Coenzyme A Ligase (Tetradecanoate) (EC 6.2.1.3), encoded by SQ5_RS20295.
- ATP + CoA + Hexadecanoate (n-C16:0) -> AMP + Palmitoyl-CoA (n-C16:0CoA) + Diphosphate in the cytosol. C160 Fatty Acid Activation (EC 6.2.1.3), encoded by SQ5_RS20295.
- ATP + CoA + Hexadecenoate (n-C16:1) <-> AMP + Hexadecenoyl-CoA (n-C16:1CoA) + Diphosphate in the cytosol. Fatty-Acid- Coenzyme A Ligase (Hexadecenoate), encoded by SQ5_RS20295.
- ATP + CoA + octadecanoate (n-C18:0) -> AMP + Diphosphate + Stearoyl-CoA (n-C18:0CoA) in the cytosol. C180 Fatty Acid Activation (EC 6.2.1.3), encoded by SQ5_RS20295.
- ATP + CoA + octadecenoate (n-C18:1) -> AMP + Octadecenoyl-CoA (n-C18:1CoA) + Diphosphate in the cytosol. C181 Fatty Acid Activation (EC 6.2.1.3), encoded by SQ5_RS20295.
- ATP + CoA + Fatty acid (Anteiso-C15:0) <-> fa4coa,Anteiso-C15:0 CoA Anteisopentadecanoyl-CoA + AMP + Diphosphate in the cytosol. fatty-acid--CoA ligase (ANTEISO15) (EC 6.2.1.3), encoded by SQ5_RS20295.
- ATP + CoA + Fatty acid (Anteiso-C17:0) <-> fa12coa,Anteiso-C17:0 CoA Anteisoheptadecanoyl-CoA + AMP + Diphosphate in the cytosol. fatty-acid--CoA ligase (ANTEISO17) (EC 6.2.1.3), encoded by SQ5_RS20295.
- ATP + CoA + Fatty acid (Iso-C14:0) <-> AMP + fa1coa,Iso-C14:0 CoA Isotetradecanoyl-CoA + Diphosphate in the cytosol. fatty-acid--CoA ligase (ISO14) (EC 6.2.1.3), encoded by SQ5_RS20295.
- ATP + CoA + Fatty acid (Iso-C15:0) <-> AMP + fa3coa,Iso-C15:0 CoA Isopentadecanoyl-CoA + Diphosphate in the cytosol. fatty-acid--CoA ligase (ISO15) (EC 6.2.1.3), encoded by SQ5_RS20295.
- ATP + CoA + Fatty acid (iso-C16:0) <-> AMP + fa6coa,Iso-C16:0 CoA Isohexadecanoyl-CoA + Diphosphate in the cytosol. fatty-acid--CoA ligase (ISO16) (EC 6.2.1.3), encoded by SQ5_RS20295.
- ATP + CoA + Fatty acid (Iso-C17:0) <-> AMP + fa11coa, Iso-C17:0 CoA Isoheptadecanoyl-CoA + Diphosphate in the cytosol. fatty-acid--CoA ligase (ISO17) (EC 6.2.1.3), encoded by SQ5_RS20295.
- Acetyl-ACP + H+ + Malonyl-[acyl-carrier protein] -> acyl carrier protein + Acetoacetyl-ACP + CO2 in the cytosol. beta-ketoacyl-ACP synthase (EC 2.3.1.41), encoded by SQ5_RS16710 and (SQ5_RS16685 or SQ5_RS19480).
- Acetoacetyl-ACP + H+ + NADPH <-> (3R)-3-Hydroxyacyl-[acyl-carrier protein] + NADP+ in the cytosol. 3-oxoacyl-[acyl-carrier-protein] reductase (n-C4:0) (EC 1.1.1.100), encoded by SQ5_RS16690.
- (3R)-3-Hydroxyacyl-[acyl-carrier protein] -> But-2-enoyl-[acyl-carrier protein] + H2O in the cytosol. 3-hydroxyacyl-[acyl-carrier-protein] dehydratase (n-C4:0) (EC 4.2.1.59), no gene assigned.
- But-2-enoyl-[acyl-carrier protein] + H+ + NADH -> Butyryl-ACP (n-C4:0ACP) + NAD+ in the cytosol. enoyl-[acyl-carrier-protein] reductase (NADH) (n-C4:0) (EC 1.3.1.9), encoded by SQ5_RS19475.
- Butyryl-ACP (n-C4:0ACP) + H+ + Malonyl-[acyl-carrier protein] -> 3-Oxohexanoyl-[acyl-carrier protein] + acyl carrier protein + CO2 in the cytosol. 3-oxoacyl-[acyl-carrier-protein] synthase (n-C6:0) (EC 2.3.1.41), encoded by SQ5_RS16710 and (SQ5_RS19480 or SQ5_RS16685).
- 3-Oxohexanoyl-[acyl-carrier protein] + H+ + NADPH <-> (R)-3-Hydroxyhexanoyl-[acyl-carrier protein] + NADP+ in the cytosol. 3-oxoacyl-[acyl-carrier-protein] reductase (n-C6:0) (EC 1.1.1.100), encoded by SQ5_RS16690.
- (R)-3-Hydroxyhexanoyl-[acyl-carrier protein] -> H2O + trans-Hex-2-enoyl-[acyl-carrier protein] in the cytosol. 3-hydroxyacyl-[acyl-carrier-protein] dehydratase (n-C6:0) (EC 4.2.1.59), no gene assigned.
- H+ + NADH + trans-Hex-2-enoyl-[acyl-carrier protein] -> Hexanoyl-ACP (n-C6:0ACP) + NAD+ in the cytosol. enoyl-[acyl-carrier-protein] reductase (NADH) (n-C6:0) (EC 1.3.1.9), encoded by SQ5_RS19475.
- H+ + Hexanoyl-ACP (n-C6:0ACP) + Malonyl-[acyl-carrier protein] -> 3-Oxooctanoyl-[acyl-carrier protein] + acyl carrier protein + CO2 in the cytosol. 3-oxoacyl-[acyl-carrier-protein] synthase (n-C8:0) (EC 2.3.1.41), encoded by (SQ5_RS16685 or SQ5_RS19480) and SQ5_RS16710.
- 3-Oxooctanoyl-[acyl-carrier protein] + H+ + NADPH <-> (R)-3-Hydroxyoctanoyl-[acyl-carrier protein] + NADP+ in the cytosol. 3-oxoacyl-[acyl-carrier-protein] reductase (n-C8:0) (EC 1.1.1.100), encoded by SQ5_RS16690.
- (R)-3-Hydroxyoctanoyl-[acyl-carrier protein] -> H2O + trans-Oct-2-enoyl-[acyl-carrier protein] in the cytosol. 3-hydroxyacyl-[acyl-carrier-protein] dehydratase (n-C8:0) (EC 4.2.1.59), no gene assigned.
- H+ + NADH + trans-Oct-2-enoyl-[acyl-carrier protein] -> NAD+ + Octanoyl-ACP (n-C8:0ACP) in the cytosol. enoyl-[acyl-carrier-protein] reductase (NADH) (n-C8:0) (EC 1.3.1.9), encoded by SQ5_RS19475.
- H+ + Malonyl-[acyl-carrier protein] + Octanoyl-ACP (n-C8:0ACP) -> 3-Oxodecanoyl-[acyl-carrier protein] + acyl carrier protein + CO2 in the cytosol. 3-oxoacyl-[acyl-carrier-protein] synthase (n-C10:0) (EC 2.3.1.41), encoded by SQ5_RS16710 and (SQ5_RS16685 or SQ5_RS19480).
- 3-Oxodecanoyl-[acyl-carrier protein] + H+ + NADPH <-> (R)-3-Hydroxydecanoyl-[acyl-carrier protein] + NADP+ in the cytosol. 3-oxoacyl-[acyl-carrier-protein] reductase (n-C10:0) (EC 1.1.1.100), encoded by SQ5_RS16690.
- (R)-3-Hydroxydecanoyl-[acyl-carrier protein] -> H2O + trans-Dec-2-enoyl-[acyl-carrier protein] in the cytosol. 3-hydroxyacyl-[acyl-carrier-protein] dehydratase (n-C10:0) (EC 4.2.1.59), no gene assigned.
- H+ + NADH + trans-Dec-2-enoyl-[acyl-carrier protein] -> Decanoyl-ACP (n-C10:0ACP) + NAD+ in the cytosol. enoyl-[acyl-carrier-protein] reductase (NADH) (n-C10:0) (EC 1.3.1.9), encoded by SQ5_RS19475.
- Decanoyl-ACP (n-C10:0ACP) + H+ + Malonyl-[acyl-carrier protein] -> 3-Oxododecanoyl-[acyl-carrier protein] + acyl carrier protein + CO2 in the cytosol. 3-oxoacyl-[acyl-carrier-protein] synthase (n-C12:0) (EC 2.3.1.41), encoded by (SQ5_RS19480 or SQ5_RS16685) and SQ5_RS16710.
- 3-Oxododecanoyl-[acyl-carrier protein] + H+ + NADPH <-> (R)-3-Hydroxydodecanoyl-[acyl-carrier protein] + NADP+ in the cytosol. 3-oxoacyl-[acyl-carrier-protein] reductase (n-C12:0) (EC 1.1.1.100), encoded by SQ5_RS16690.
- (R)-3-Hydroxydodecanoyl-[acyl-carrier protein] -> H2O + trans-Dodec-2-enoyl-[acyl-carrier protein] in the cytosol. 3-hydroxyacyl-[acyl-carrier-protein] dehydratase (n-C12:0) (EC 4.2.1.59), no gene assigned.
- H+ + NADH + trans-Dodec-2-enoyl-[acyl-carrier protein] -> Dodecanoyl-ACP (n-C12:0ACP) + NAD+ in the cytosol. enoyl-[acyl-carrier-protein] reductase (NADH) (n-C12:0) (EC 1.3.1.9), encoded by SQ5_RS19475.
- Dodecanoyl-ACP (n-C12:0ACP) + H+ + Malonyl-[acyl-carrier protein] -> 3-Oxotetradecanoyl-[acyl-carrier protein] + acyl carrier protein + CO2 in the cytosol. 3-oxoacyl-[acyl-carrier-protein] synthase (n-C14:0) (EC 2.3.1.41), encoded by (SQ5_RS19480 or SQ5_RS16685) and SQ5_RS16710.
- 3-Oxotetradecanoyl-[acyl-carrier protein] + H+ + NADPH <-> (R)-3-Hydroxytetradecanoyl-[acyl-carrier protein] + NADP+ in the cytosol. 3-oxoacyl-[acyl-carrier-protein] reductase (n-C14:0) (EC 1.1.1.100), encoded by SQ5_RS16690.
- (R)-3-Hydroxytetradecanoyl-[acyl-carrier protein] -> H2O + trans-Tetradec-2-enoyl-[acyl-carrier protein] in the cytosol. 3-hydroxyacyl-[acyl-carrier-protein] dehydratase (n-C14:0) (EC 4.2.1.59), no gene assigned.
- H+ + NADH + trans-Tetradec-2-enoyl-[acyl-carrier protein] -> Myristoyl-ACP (n-C14:0ACP) + NAD+ in the cytosol. enoyl-[acyl-carrier-protein] reductase (NADH) (n-C14:0) (EC 1.3.1.9), encoded by SQ5_RS19475.
- H+ + Malonyl-[acyl-carrier protein] + Myristoyl-ACP (n-C14:0ACP) -> 3-Oxohexadecanoyl-[acyl-carrier protein] + acyl carrier protein + CO2 in the cytosol. 3-oxoacyl-[acyl-carrier-protein] synthase (n-C16:0) (EC 2.3.1.41), encoded by SQ5_RS16710 and (SQ5_RS19480 or SQ5_RS16685).
- 3-Oxohexadecanoyl-[acyl-carrier protein] + H+ + NADPH <-> R-3-hydroxypalmitoyl-[acyl-carrier protein] + NADP+ in the cytosol. 3-oxoacyl-[acyl-carrier-protein] reductase (n-C16:0) (EC 1.1.1.100), encoded by SQ5_RS16690.
- R-3-hydroxypalmitoyl-[acyl-carrier protein] -> H2O + trans-Hexadec-2-enoyl-[acyl-carrier protein] in the cytosol. 3-hydroxyacyl-[acyl-carrier-protein] dehydratase (n-C16:0) (EC 4.2.1.59), no gene assigned.
- H+ + NADH + trans-Hexadec-2-enoyl-[acyl-carrier protein] -> NAD+ + Palmitoyl-ACP (n-C16:0ACP) in the cytosol. enoyl-[acyl-carrier-protein] reductase (NADH) (n-C16:0) (EC 1.3.1.9), encoded by SQ5_RS19475.
- H+ + Malonyl-[acyl-carrier protein] + Palmitoyl-ACP (n-C16:0ACP) -> 3-Oxooctadecanoyl-[acyl-carrier protein] + acyl carrier protein + CO2 in the cytosol. 3-oxoacyl-[acyl-carrier-protein] synthase (n-C18:0) (EC 2.3.1.41), encoded by SQ5_RS16710 and (SQ5_RS16685 or SQ5_RS19480).
- 3-Oxooctadecanoyl-[acyl-carrier protein] + H+ + NADPH <-> (R)-3-Hydroxyoctadecanoyl-[acyl-carrier protein] + NADP+ in the cytosol. 3-oxoacyl-[acyl-carrier-protein] reductase (n-C18:0) (EC 1.1.1.100), encoded by SQ5_RS16690.
- (R)-3-Hydroxyoctadecanoyl-[acyl-carrier protein] -> H2O + trans-octadec-2-enoyl-[acyl-carrier protein] in the cytosol. 3-hydroxyacyl-[acyl-carrier-protein] dehydratase (n-C18:0) (EC 4.2.1.59), no gene assigned.
- H+ + NADH + trans-octadec-2-enoyl-[acyl-carrier protein] -> NAD+ + Octadecanoyl-ACP (n-C18:0ACP) in the cytosol. enoyl-[acyl-carrier-protein] reductase (NADH) (n-C18:0) (EC 1.3.1.9), encoded by SQ5_RS19475.